Pathway: Dioxin degradation - Bacillus sp. 1NLA3E
KEGG pathway baci00621
Organism: Bacillus sp. 1NLA3E (Prokaryotes > Bacteria > Bacilli > Bacillus)
Genes are placed on KEGG's reference pathway by orthology. The organism may not use every step.
Class: Metabolism > Xenobiotics biodegradation and metabolism

Reactions:
* 2-Hydroxy-2,4-pentadienoate => 4-Hydroxy-2-oxopentanoate. 2-Hydroxy-2,4-pentadienoate + H2O <=> 4-Hydroxy-2-oxopentanoate (R02601, EC 4.2.1.80). Catalysed by 2-keto-4-pentenoate hydratase: B1NLA3E_08425, B1NLA3E_09295, B1NLA3E_13980.
* 4-Hydroxy-2-oxopentanoate => Pyruvate + Acetaldehyde. Acetaldehyde + Pyruvate <=> 4-Hydroxy-2-oxopentanoate (R00750, EC 4.1.3.39). Catalysed by 4-hydroxy 2-oxovalerate aldolase: B1NLA3E_08435, B1NLA3E_09195, B1NLA3E_11305, B1NLA3E_13970.
* Acetaldehyde => Acetyl-CoA. Acetaldehyde + CoA + NAD+ <=> Acetyl-CoA + NADH + H+ (R00228, EC 1.2.1.10). Catalysed by acetaldehyde/propanal dehydrogenase: B1NLA3E_08430, B1NLA3E_09190, B1NLA3E_13975.
* 2-Hydroxymuconate <=> gamma-Oxalocrotonate (R03966, EC 5.3.2.6). Catalysed by 4-oxalocrotonate tautomerase: B1NLA3E_08445, B1NLA3E_09305, B1NLA3E_13495, B1NLA3E_13560, B1NLA3E_14310, B1NLA3E_21730.
* gamma-Oxalocrotonate => 2-Hydroxy-2,4-pentadienoate. gamma-Oxalocrotonate <=> 2-Hydroxy-2,4-pentadienoate + CO2 (R02602, EC 4.1.1.77). Catalysed by 2-oxo-3-hexenedioate decarboxylase: B1NLA3E_08440, B1NLA3E_09300.
